# Cardiolipin Biosynthesis CL(16:0/18:1(11Z)/20:4(5Z,8Z,11Z,14Z)/20:4(8Z,11Z,14Z,17Z)) (SMP0083748, PW084766)

Organism: Caenorhabditis elegans
Category: Metabolite Pathway / Metabolic

## Description
Cardiolipin (CL) is an important component of the inner mitochondrial membrane where it constitutes about 20% of the total lipid composition. It is essential for the optimal function of numerous enzymes that are involved in mitochondrial energy metabolism (Wikipedia). Cardiolipin biosynthesis occurs mainly in the mitochondria, but there also exists an alternative synthesis route for CDP-diacylglycerol that takes place in the endoplasmic reticulum. This second route may supplement this pathway. All membrane-localized enzymes are coloured dark green in the image. First, dihydroxyacetone phosphate (or glycerone phosphate) from glycolysis is used by the cytosolic enzyme glycerol-3-phosphate dehydrogenase [NAD(+)] to synthesize sn-glycerol 3-phosphate. Second, the mitochondrial outer membrane enzyme glycerol-3-phosphate acyltransferase esterifies an acyl-group to the sn-1 position of sn-glycerol 3-phosphate to form 1-acyl-sn-glycerol 3-phosphate (lysophosphatidic acid or LPA). Third, the enzyme 1-acyl-sn-glycerol-3-phosphate acyltransferase converts LPA into phosphatidic acid (PA or 1,2-diacyl-sn-glycerol 3-phosphate) by esterifying an acyl-group to the sn-2 position of the glycerol backbone. PA is then transferred to the inner mitochondrial membrane to continue cardiolipin synthesis. Fourth, magnesium-dependent phosphatidate cytidylyltransferase catalyzes the conversion of PA into CDP-diacylglycerol. Fifth, CDP-diacylglycerol--glycerol-3-phosphate 3-phosphatidyltransferase synthesizes phosphatidylglycerophosphate (PGP). Sixth, phosphatidylglycerophosphatase and protein-tyrosine phosphatase dephosphorylates PGP to form phosphatidylglycerol (PG). Last, cardiolipin synthase catalyzes the synthesis of cardiolipin by transferring a phosphatidyl group from a second CDP-diacylglycerol to PG.

## Proteins
Probable glycerol-3-phosphate dehydrogenase 2 (gpdh-2, P34517); Probable cardiolipin synthase (CMP-forming) (crls-1, O01916); Uncharacterized protein (F13D11.3, Q19388); CDP-diacylglycerol--glycerol-3-phosphate 3-phosphatidyltransferase (pgs-1, Q9BL79); Phosphatidate cytidylyltransferase (cdgs-1, P53439); Putative 1-acyl-sn-glycerol-3-phosphate acyltransferase acl-1 (acl-1, Q93841); Probable glycerol-3-phosphate acyltransferase, mitochondrial (acl-6, Q22949)

## Metabolites
CDP-DG(16:0/18:1(11Z)); CDP-DG(20:4(5Z,8Z,11Z,14Z)/20:4(8Z,11Z,14Z,17Z)); CL(16:0/18:1(11Z)/20:4(5Z,8Z,11Z,14Z)/20:4(8Z,11Z,14Z,17Z)); Coenzyme A; Cytidine monophosphate; Cytidine triphosphate; Dihydroxyacetone phosphate; Glycerol 3-phosphate; Hydrogen Ion; LPA(16:0/0:0); NAD; NADH; PA(16:0/18:1(11Z)); PG(16:0/18:1(11Z)); PGP(16:0/18:1(11Z)); Palmityl-CoA; Phosphate; Pyrophosphate; Water; cis-Vaccenoyl-CoA

## Steps
1. NADH + Dihydroxyacetone phosphate + Hydrogen Ion => NAD + Glycerol 3-phosphate; catalysed by Glycerol-3-phosphate dehydrogenase [NAD(+)], cytoplasmic (gpdh-2)
2. Palmityl-CoA + Glycerol 3-phosphate => Coenzyme A + LPA(16:0/0:0); catalysed by Probable glycerol-3-phosphate acyltransferase, mitochondrial (acl-6)
3. LPA(16:0/0:0) + cis-Vaccenoyl-CoA => Coenzyme A + PA(16:0/18:1(11Z)); catalysed by Putative 1-acyl-sn-glycerol-3-phosphate acyltransferase acl-1 (acl-1)
4. Transport: PA(16:0/18:1(11Z)) [Mitochondrial Outer Membrane] => PA(16:0/18:1(11Z)) [Mitochondrial Inner Membrane]
5. Cytidine triphosphate + PA(16:0/18:1(11Z)) => CDP-DG(16:0/18:1(11Z)) + Pyrophosphate; catalysed by Phosphatidate cytidylyltransferase (cdgs-1); EC 2.7.7.41
6. CDP-DG(16:0/18:1(11Z)) + Glycerol 3-phosphate => Cytidine monophosphate + PGP(16:0/18:1(11Z)); catalysed by CDP-diacylglycerol--glycerol-3-phosphate 3-phosphatidyltransferase (pgs-1); EC 2.7.8.5
7. Water + PGP(16:0/18:1(11Z)) => PG(16:0/18:1(11Z)) + Phosphate; catalysed by Uncharacterized protein (F13D11.3)
8. PG(16:0/18:1(11Z)) + CDP-DG(20:4(5Z,8Z,11Z,14Z)/20:4(8Z,11Z,14Z,17Z)) => Cytidine monophosphate + CL(16:0/18:1(11Z)/20:4(5Z,8Z,11Z,14Z)/20:4(8Z,11Z,14Z,17Z)); catalysed by Probable cardiolipin synthase (CMP-forming) (crls-1)

## Linked pathways
Glycolysis via Dihydroxyacetone phosphate

## References
PMID 22409430, PMID 28978773, PMID 26121959, PMID 7906398, PMID 9851916, PMID 24449268